sulfoquinovose degradation VI in Isoalcanivorax pacificus
Subsystem of Alcanivorax-pacificus (paromita98/RECONSTRUCTION-OF-GENOME-SCALE-METABOLIC-MODEL), a genome-scale metabolic model of Isoalcanivorax pacificus. It holds 3 reactions.

reaction | equation | compartment | EC | gene rule | PMID
sulfoquinovose isomerase | 6-deoxy-6-sulfo-D-glucopyranose <=> 6-deoxy-6-sulfo-D-fructofuranose | cytosol | 5.3.1.31 | - | -
sulfofructose kinase | ATP + 6-deoxy-6-sulfo-D-fructofuranose => H+ + ADP + 6-deoxy-1-O-phosphonato-6-sulfonato-D-fructofuranose | cytosol | 2.7.1.184 | - | -
sulfofructosephosphate aldolase | 6-deoxy-1-O-phosphonato-6-sulfonato-D-fructofuranose => Glycerone-phosphate + 2-Hydroxy-3-oxopropane-1-sulfonate | cytosol | 4.1.2.57 | - | -